One subsystem of Generated by homology with MetaCyc database (JunGeng/Microbiota-D3), a genome-scale metabolic model of Fusobacterium mortiferum ATCC 9817: 5 reactions and 5 genes.

1. 4-hydroxy-tetrahydrodipicolinate synthase, EC 4.3.3.7
   L-aspartate 4-semialdehyde + pyruvate → (2S,4S)-4-hydroxy-2,3,4,5-tetrahydrodipicolinate + H+ + H2O  (system)
   Genes: dapA
   Evidence: PMID 20503968

2. 4-hydroxy-tetrahydrodipicolinate reductase, EC 1.17.1.8
   (2S,4S)-4-hydroxy-2,3,4,5-tetrahydrodipicolinate + NADH-P-OR-NOP + H+ → (S)-2,3,4,5-tetrahydrodipicolinate + NAD(P)+ + H2O  (system)
   Genes: dapB
   Evidence: PMID 4378965

3. diaminopimelate decarboxylase, EC 4.1.1.20
   meso-diaminopimelate + H+ → CO2 + L-lysine  (system)
   Genes: lysA

4. aspartate kinase;aspartokinase, EC 2.7.2.4
   ATP + L-aspartate → ADP + L-aspartyl-4-phosphate  (system)
   Genes: C4N19_RS08245

5. aspartate semialdehyde dehydrogenase;aspartate-beta-semialdehyde dehydrogenase;aspartate-semialdehyde dehydrogenase, EC 1.2.1.11
   L-aspartate 4-semialdehyde + NADP+ + phosphate ⇌ L-aspartyl-4-phosphate + NADPH + H+  (system)
   Genes: C4N19_RS08240

Subsystem: L-lysine biosynthesis III